# Phosphonate and phosphinate metabolism - Salmonella enterica subsp. enterica serovar Typhimurium LT2
KEGG pathway stm00440
Organism: Salmonella enterica subsp. enterica serovar Typhimurium LT2 (Prokaryotes > Bacteria > Enterobacteria > Salmonella)
Genes are placed on KEGG's reference pathway by orthology. The organism may not use every step.
Class: Metabolism > Metabolism of other amino acids

Natural products containing carbon-phosphorous bonds, so-called C-P compounds, are derivatives of phosphonate and phosphinate with substitution of alkyl group for hydrogen of phosphorus-hydrogen bonds. C-P compounds have been found in many organisms, but only protists and bacteria, mostly Actinobacteria, have biosynthetic capacity. A common reaction in the biosynthetic pathway is C-P bond forming reaction from phosphoenolpyruvate (PEP) to phosphonopyruvate (PnPy) catalyzed by PEP phosphomutase. 2-Aminoethylphosphonate (AEP) is the most abundant C-P compound in the natural world. AEP derivatives include phosphonoprotein, phosphonoglycan, and phosphonolipid. Other known C-P compounds are bioactive substances used in medicine (antibiotics) and agriculture (herbicide) such as fosfomycin, FR-33289, rhizocticin, and bialaphos.

[Reactions]
- Phosphonoacetaldehyde => Acetaldehyde. Phosphonoacetaldehyde + H2O <=> Acetaldehyde + Orthophosphate (R00747, EC 3.11.1.1). Catalysed by phosphonoacetaldehyde hydrolase: phnX (STM0432).
- 2-Aminoethylphosphonate => Phosphonoacetaldehyde. 2-Aminoethylphosphonate + Pyruvate <=> Phosphonoacetaldehyde + L-Alanine (R04152, EC 2.6.1.37). Catalysed by 2-aminoethylphosphonate-pyruvate transaminase: phnW (STM0431).
- 2-Aminoethylphosphonate => 2-Acetamidoethylphosphonate. Acetyl-CoA + 2-Aminoethylphosphonate <=> 2-Acetamidoethylphosphonate + CoA (R11479, EC 2.3.1.280). Catalysed by (aminoalkyl)phosphonate N-acetyltransferase / [protein]-L-lysine N-acetyltransferase: phnO (STM4287).

[Compounds on the reference map, across all species]
Pyruvate; Acetate; Glycine; Formate; Phosphoenolpyruvate; Acetaldehyde; D-Ribose 5-phosphate; D-Ribose 1,5-bisphosphate; Methane; 3-Phosphonopyruvate; Phosphonoacetaldehyde; 2-Aminoethylphosphonate; L-Phosphinothricin; 2-Amino-3-phosphonopropanoate; CMP-2-aminoethylphosphonate; CMP-N-trimethyl-2-aminoethylphosphonate; Diacylglyceryl-2-aminoethylphosphonate; Diacylglyceryl-N-trimethyl-2-aminoethylphosphonate; Lipophosphonoglycan; (2-Amino-1-hydroxyethyl)phosphonate; N-Monomethyl-2-aminoethylphosphonate; N-Dimethyl-2-aminoethylphosphonate; Ceramide 2-aminoethylphosphonate; Phosphonoacetate; Ciliatocholate; 1-Carboxyvinyl carboxyphosphonate; 3-(Hydrohydroxyphosphoryl)pyruvate; 2-Hydroxyethylphosphonate; Hydroxymethylphosphonate; Phosphonoformate; Bialaphos; N-Trimethyl-2-aminoethylphosphonate; Rhizocticin B; 2-Oxo-4-phosphonobutanoate; FR 900098; Formylphosphonate; Rhizocticin A; Phosphonoformyl-CMP; 2-Phosphinomethylmalate; Deamino-alpha-keto-demethylphosphinothricin; N-Acetyldemethylphosphinothricin; N-Acetyldemethylphosphinothricin tripeptide; N-Acetylbialaphos; N-Acetylphosphinothricin; Rhizocticin C; Rhizocticin D; Demethylphosphinothricin; Methylphosphonate; alpha-D-Ribose 1-methylphosphonate 5-triphosphate; alpha-D-Ribose 1-methylphosphonate 5-phosphate; alpha-D-Ribose 1,2-cyclic phosphate 5-phosphate; D-Ribose 2,5-bisphosphate; 3-Phosphinomethylmalate; 2-Acetamidoethylphosphonate; N-Ethylacetamide; (R)-2-(Phosphonomethyl)malate; (1R)-(2-Amino-1-hydroxyethyl)phosphonate

[Related pathways]
- Glycolysis / Gluconeogenesis; Pentose phosphate pathway; Glycine, serine and threonine metabolism
